Thiamine metabolism in Enterococcus faecalis E1
Subsystem of AGORA2 Enterococcus faecalis E1, a genome-scale metabolic model of Enterococcus faecalis E1, version 2.01. It holds 9 reactions and 10 genes.

- Adenylyl-[ThiS protein] + S-sulfanylcysteine-[IscS protein] + NADPH <=> AMP + HS-[IscS protein] + NADP+ + Thiocarboxy-[ThiS protein] in the cytosol. tRNA uracil 4-sulfurtransferase, encoded by 1158673.3.2438_15.peg.
- ATP + L-cysteine + 1-deoxy-D-xylulose 5-phosphate + L-tyrosine => 4-Hydroxy-benzyl alcohol + 4-Methyl-5-(2-phosphoethyl)-thiazole + L-alanine + AMP + CO2 + H2O + H+ + Diphosphate in the cytosol. thiazole phosphate synthesis, encoded by unknown genes and (UO5_RS15135 or UO5_RS13760) and unknown gene.
- 2-Methyl-4-amino-5-hydroxymethylpyrimidine diphosphate + 4-Methyl-5-(2-phosphoethyl)-thiazole + H+ => Diphosphate + Thiamin monophosphate in the cytosol. thiamine-phosphate diphosphorylase (EC 2.5.1.3), encoded by UO5_RS16115.
- 2-Methyl-4-amino-5-hydroxymethylpyrimidine diphosphate + 4-Methyl-5-[2-(phosphonooxy)ethyl]-1,3-thiazole-2-carboxylate + 2 H+ <=> CO2 + Diphosphate + Thiamin monophosphate in the cytosol. Thiamine-phosphate diphosphorylase, encoded by 1158673.3.2338_5.peg.
- ATP + Thiamin => AMP + H+ + Thiamine diphosphate in the cytosol. Thiamin Pyrophosphokinase (Ec 2.7.6.2), encoded by UO5_RS17965.
- H2O + Thiamin => 4-Amino-5-hydroxymethyl-2-methylpyrimidine + 4-Methyl-5-(2-hydroxyethyl)-thiazole + H+ in the cytosol. thiaminase (EC 3.5.99.2), encoded by UO5_RS16070.
- 4-Amino-5-hydroxymethyl-2-methylpyrimidine + ATP => 4-Amino-2-methyl-5-phosphomethylpyrimidine + ADP + H+ in the cytosol. hydroxymethylpyrimidine kinase (ATP) (EC 2.7.1.49), encoded by UO5_RS16110.
- 4-Amino-2-methyl-5-phosphomethylpyrimidine + ATP => 2-Methyl-4-amino-5-hydroxymethylpyrimidine diphosphate + ADP in the cytosol. phosphomethylpyrimidine kinase (EC 2.7.4.7), encoded by 1158673.3.2337_18.peg.
- 4-Methyl-5-(2-hydroxyethyl)-thiazole + ATP => 4-Methyl-5-(2-phosphoethyl)-thiazole + ADP + H+ in the cytosol. hydroxyethylthiazole kinase (EC 2.7.1.50), encoded by UO5_RS16120.

Genes: UO5_RS16120, UO5_RS16110, 1158673.3.2337_18.peg, 1158673.3.2438_15.peg, UO5_RS15135, UO5_RS13760, UO5_RS17965, UO5_RS16070, UO5_RS16115, 1158673.3.2338_5.peg